EXC-STARCH-N27 in an organism or community that the file does not name
Subsystem of BP (cumbof/muODE), a genome-scale metabolic model of an organism or community that the file does not name. It holds 16 reactions and 10 genes.

1. ATP phosphohydrolase (protein-secreting), EC 7.1.2.2
   H2O + ATP → H+ + ADP + Phosphate  (cytosol)
   Genes: ABXX02000005_1_76 or ABXX02000001_1_422 or ABXX02000002_1_261

2. alpha-amylase, EC 3.2.1.1
   Starch ⇌ Dextrin  (cytosol)
   Genes: ABXX02000002_1_295 or ABXX02000002_1_365 or ABXX02000002_1_374 or ABXX02000003_1_121 or ABXX02000008_1_11

3. gamma-amylase (exo, acting on n=27 starch), EC 3.2.1.3
   26 H2O + starch (n=27, 3xalpha1-6, 23xalpha1-4)-e0 → 27 D-Glucose  (extracellular space)

4. Pullulanase (exo, acting on n27-Starch with 3 alpha1-4 bonds), EC 3.2.1.41
   3 H2O + starch (n=27, 3xalpha1-6, 23xalpha1-4)-e0 → 2 Amylotriose + Maltotridecaose-e0 + Maltooctaose-e0  (extracellular space)
   Genes: ABXX02000003_1_121

5. ATP phosphohydrolase (disaccharide-importing), EC 7.5.2.1
   H2O [cytosol] + ATP [cytosol] + Amylotriose [extracellular space] → H+ [cytosol] + ADP [cytosol] + Phosphate [cytosol] + Amylotriose [cytosol]
   Genes: ABXX02000001_1_422 or ABXX02000002_1_261

6. alpha or beta glcosidase (acting on maltooctaose), EC 3.2.1.1
   3 H2O + Maltooctaose-e0 → 4 Maltose  (extracellular space)
   Genes: ABXX02000002_1_295 or ABXX02000002_1_365 or ABXX02000002_1_374 or ABXX02000003_1_121 or ABXX02000008_1_11

7. Maltose-ABC transport, EC 3.6.3.18, 3.6.3.19, 3.A.1.1.-
   H2O [cytosol] + ATP [cytosol] + Maltose [extracellular space] → H+ [cytosol] + Maltose [cytosol] + ADP [cytosol] + Phosphate [cytosol]
   Genes: ABXX02000001_1_422 or ABXX02000002_1_261 or ABXX02000002_1_65 or ABXX02000006_1_77

8. gamma-amylase (exo, acting on Maltooctaose), EC 3.2.1.3
   7 H2O + Maltooctaose-e0 → 8 D-Glucose  (extracellular space)

9. alpha or beta glcosidase (acting on maltotridecaose), EC 3.2.1.1
   6 H2O + Maltotridecaose-e0 → D-Glucose + 6 Maltose  (extracellular space)
   Genes: ABXX02000002_1_295 or ABXX02000002_1_365 or ABXX02000002_1_374 or ABXX02000003_1_121 or ABXX02000008_1_11

10. gamma-amylase (exo, acting on maltotridecaose), EC 3.2.1.3
   12 H2O + Maltotridecaose-e0 → 13 D-Glucose  (extracellular space)

11. Pullulanase (exo, acting on n19-Starch with 3 alpha1-4 bonds), EC 3.2.1.41
   3 H2O + starch (n=19, 3xalpha1-6, 15xalpha1-4)-e0 → 2 D-Glucose + Maltohexaose-e0 + Maltoundecaose-e0  (extracellular space)
   Genes: ABXX02000003_1_121

12. alpha or beta glcosidase (acting on maltoundecaose), EC 3.2.1.1
   5 H2O + Maltoundecaose-e0 → D-Glucose + 5 Maltose  (extracellular space)
   Genes: ABXX02000002_1_295 or ABXX02000002_1_365 or ABXX02000002_1_374 or ABXX02000003_1_121 or ABXX02000008_1_11

13. gamma-amylase (exo, acting on Maltoundecaose), EC 3.2.1.3
   10 H2O + Maltoundecaose-e0 → 11 D-Glucose  (extracellular space)

14. alpha or beta glcosidase (acting on maltohexose), EC 3.2.1.1
   2 H2O + Maltohexaose-e0 → 3 Maltose  (extracellular space)
   Genes: ABXX02000002_1_295 or ABXX02000002_1_365 or ABXX02000002_1_374 or ABXX02000003_1_121 or ABXX02000008_1_11

15. gamma-amylase (exo, acting on Maltohexaose), EC 3.2.1.3
   5 H2O + Maltohexaose-e0 → 6 D-Glucose  (extracellular space)

16. gamma-amylase (exo, acting on n=19 starch), EC 3.2.1.3
   18 H2O + starch (n=19, 3xalpha1-6, 15xalpha1-4)-e0 → 19 D-Glucose  (extracellular space)